Glutamate metabolism in Enterococcus faecalis ATCC 29200
Subsystem of AGORA2 Enterococcus faecalis ATCC 29200, a genome-scale metabolic model of Enterococcus faecalis ATCC 29200, version 2.01. It holds 9 reactions and 12 genes.

- D-Glutamate <=> 5-Oxo-D-proline + H2O in the cytosol. D-Glutamate hydro-lyase (cyclizing), encoded by UMK_RS11430 or WP_002377412.1.
- D-Glutamate <=> L-glutamate in the cytosol. glutamate racemase (EC 5.1.1.3), encoded by 525271.4.869.peg.
- 2-Oxoglutarate + L-alanine <=> L-glutamate + Pyruvate in the cytosol. L-Alanine Transaminase (EC 2.6.1.2), encoded by 525271.4.699.peg.
- ATP + L-glutamate + H+ <=> ADP + L-Glutamyl 1-phosphate in the cytosol. ATP:L-glutamate 1-phosphotransferase, encoded by WP_002357094.1 or UMK_RS12960.
- ATP + L-glutamate + Ammonium => ADP + L-glutamine + H+ + phosphate in the cytosol. Glutamine Synthetase (EC 6.3.1.2), encoded by 525271.4.49_18.peg.
- 2 L-glutamate + NADP+ <=> 2-Oxoglutarate + L-glutamine + H+ + NADPH in the cytosol. L-Glutamate:NADP+ oxidoreductase (transaminating) (EC 1.4.1.13), encoded by unknown gene and (UMK_RS14825 or UMK_RS14925).
- L-glutamate + H2O + NADP+ <=> 2-Oxoglutarate + H+ + NADPH + Ammonium in the cytosol. glutamate dehydrogenase (NADP) (EC 1.4.1.4), encoded by 525271.4.599_8.peg.
- 2-Oxoglutarate + L-glutamine + H+ + NADH => 2 L-glutamate + NAD+ in the cytosol. glutamate synthase (NADH2) (EC 1.4.1.13), encoded by 525271.4.1135_2.peg or 525271.4.1154_2.peg.
- 1-Pyrroline-5-carboxylate + 2 H2O + NAD+ => L-glutamate + H+ + NADH in the cytosol. 1-pyrroline-5-carboxylate dehydrogenase (EC 1.5.1.12), no gene assigned.

Genes: 525271.4.699.peg, WP_002357094.1, UMK_RS12960, 525271.4.49_18.peg, 525271.4.599_8.peg, UMK_RS11430, WP_002377412.1, UMK_RS14825, UMK_RS14925, 525271.4.869.peg, 525271.4.1135_2.peg, 525271.4.1154_2.peg